A KEGG organism pathway
Organism: Candidatus Methanoliparum sp. LAM-1 (Prokaryotes > Archaea > Methanobacteriota > Methanoliparum) (part 4 of 4)
The steps and any description are KEGG's general ones. This genome's genes are matched to them by orthology.

## Further reactions
* D-Glyceraldehyde <=> D-Glycerate. D-Glyceraldehyde + H2O + Oxidized ferredoxin <=> D-Glycerate + H+ + Reduced ferredoxin (R08571, EC 1.2.7.5). Catalysed by aldehyde:ferredoxin oxidoreductase: MTLP_00050, MTLP_00130, MTLP_04130.
* L-Aspartate <=> beta-Alanine. L-Aspartate <=> beta-Alanine + CO2 (R00489, EC 4.1.1.11). Catalysed by tyrosine decarboxylase / aspartate 1-decarboxylase: MTLP_10440.
* O-Phospho-L-homoserine <=> L-Threonine. O-Phospho-L-homoserine + H2O <=> L-Threonine + Orthophosphate (R01466, EC 4.2.3.1). Catalysed by threonine synthase: MTLP_11900.
* 1D-myo-Inositol 3-phosphate <=> myo-Inositol. 1D-myo-Inositol 3-phosphate + H2O <=> myo-Inositol + Orthophosphate (R01187, EC 3.1.3.25). Catalysed by myo-inositol-1(or 4)-monophosphatase: MTLP_02700.
* Adenylyl sulfate <=> 3'-Phosphoadenylyl sulfate. ATP + Adenylyl sulfate <=> ADP + 3'-Phosphoadenylyl sulfate (R00509, EC 2.7.1.25). Catalysed by adenylylsulfate kinase: cysC (MTLP_02690).
* Sulfite <=> Hydrogen sulfide. Hydrogen sulfide + 6 Oxidized ferredoxin + 3 H2O <=> Sulfite + 6 Reduced ferredoxin + 6 H+ (R00859, EC 1.8.7.1). Catalysed by sulfite reductase (ferredoxin): MTLP_08620.
* GMP <=> Guanosine. GMP + H2O <=> Guanosine + Orthophosphate (R01227, EC 3.1.3.-). Catalysed by GMP/IMP 5'-nucleotidase: MTLP_05010.
* alpha-D-Glucose 6-phosphate <=> D-Glucose 1-phosphate. D-Glucose 1-phosphate <=> alpha-D-Glucose 6-phosphate (R00959, EC 5.4.2.2). Catalysed by phosphomannomutase / phosphoglucomutase: glmM.
* L-Arogenate <=> L-Phenylalanine. L-Arogenate <=> L-Phenylalanine + H2O + CO2 (R00691, EC 4.2.1.51). Catalysed by prephenate dehydratase: pheA.
* Betaine aldehyde <=> Betaine. Betaine aldehyde + NAD+ + H2O <=> Betaine + NADH + 2 H+ (R02565, EC 1.2.1.8). Catalysed by betaine-aldehyde dehydrogenase: gbsA (MTLP_12760).
* Betaine aldehyde <=> Betaine. Betaine aldehyde + NADP+ + H2O <=> Betaine + NADPH + 2 H+ (R02566, EC 1.2.1.8). Catalysed by betaine-aldehyde dehydrogenase: gbsA.
* D-Glucose 1-phosphate <=> D-Glucose 6-phosphate (R08639, EC 5.4.2.2). Catalysed by phosphomannomutase / phosphoglucomutase: glmM.
* Hexadecanoic acid <=> Palmitoyl-CoA. ATP + Hexadecanoic acid + CoA <=> AMP + Palmitoyl-CoA + Diphosphate (R01280, EC 6.2.1.3). Catalysed by long-chain-fatty-acid---CoA ligase: MTLP_00070, MTLP_01160, MTLP_11150.
* D-Ribose 5-phosphate <=> 5-Phospho-alpha-D-ribose 1-diphosphate. ATP + D-Ribose 5-phosphate <=> AMP + 5-Phospho-alpha-D-ribose 1-diphosphate (R01049, EC 2.7.6.1). Catalysed by ribose-phosphate pyrophosphokinase: MTLP_10660.
* D-Ribose 5-phosphate + D-Glyceraldehyde 3-phosphate + L-Glutamine <=> Pyridoxal phosphate. D-Ribose 5-phosphate + D-Glyceraldehyde 3-phosphate + L-Glutamine <=> Pyridoxal phosphate + L-Glutamate + 3 H2O + Orthophosphate (R10089, EC 4.3.3.6). Catalysed by pyridoxal 5'-phosphate synthase pdxS subunit: MTLP_11650; pyridoxal 5'-phosphate synthase pdxT subunit: MTLP_11640.
* 3-Oxostearoyl-[acp] <=> (3R)-3-Hydroxyoctadecanoyl-[acyl-carrier protein]. 3-Oxostearoyl-[acp] + NADPH + H+ <=> (3R)-3-Hydroxyoctadecanoyl-[acyl-carrier protein] + NADP+ (R07763, EC 1.1.1.100). Catalysed by 3-oxoacyl-[acyl-carrier protein] reductase: fabG.
* (2E)-Octadecenoyl-[acp] <=> Octadecanoyl-[acyl-carrier protein]. (2E)-Octadecenoyl-[acp] + NADH + H+ <=> Octadecanoyl-[acyl-carrier protein] + NAD+ (R07765, EC 1.3.1.9). Catalysed by enoyl-[acyl-carrier protein] reductase II: fabK.
* Acetoacetyl-CoA <=> (S)-3-Hydroxybutanoyl-CoA. (S)-3-Hydroxybutanoyl-CoA + NADP+ <=> Acetoacetyl-CoA + NADPH + H+ (R01976, EC 1.1.1.157). Catalysed by 3-hydroxybutyryl-CoA dehydrogenase: hbd.
* (R)-3-Hydroxybutanoyl-CoA <=> Poly-beta-hydroxybutyrate. n (R)-3-Hydroxybutanoyl-CoA <=> Poly-beta-hydroxybutyrate + n CoA (R04254, EC 2.3.1.304). Catalysed by poly[(R)-3-hydroxyalkanoate] polymerase subunit PhaC: phaC (MTLP_10110), phbC (MTLP_10120).
* Propanoyl-CoA <=> 2-Methylacetoacetyl-CoA. Propanoyl-CoA + Acetyl-CoA <=> CoA + 2-Methylacetoacetyl-CoA (R00927, EC 2.3.1.16). Catalysed by acetyl-CoA acyltransferase: MTLP_01450, MTLP_07290.
* L-Glutamate <=> L-Glutamine. L-Glutamine + H2O <=> L-Glutamate + Ammonia (R00256, EC 3.5.1.2, 6.3.5.5). Catalysed by carbamoyl-phosphate synthase large subunit: MTLP_03160; carbamoyl-phosphate synthase small subunit: MTLP_03170; phosphoribosylformylglycinamidine synthase subunit PurQ / glutaminase: MTLP_02770.
* 2-Oxoglutaramate <=> 2-Oxoglutarate. 2-Oxoglutaramate + H2O <=> 2-Oxoglutarate + Ammonia (R00269, EC 3.5.1.3). Catalysed by omega-amidase: MTLP_06390.
* 2-Oxoglutarate <=> L-Glutamate. 2 L-Glutamate + NADP+ <=> L-Glutamine + 2-Oxoglutarate + NADPH + H+ (R00114, EC 1.4.1.13). Catalysed by glutamate synthase (NADPH) small chain: MTLP_05500, aspB.
* (4R)-4-Hydroxy-2-oxoglutarate <=> L-erythro-4-Hydroxyglutamate. L-erythro-4-Hydroxyglutamate + 2-Oxoglutarate <=> (4R)-4-Hydroxy-2-oxoglutarate + L-Glutamate (R05052, EC 2.6.1.1). Catalysed by aspartate aminotransferase: MTLP_09070.
* Glyoxylate <=> Glycolate. Glycolate + Acceptor <=> Glyoxylate + Reduced acceptor (R00476, EC 1.1.99.14). Catalysed by glycolate dehydrogenase FAD-linked subunit: MTLP_00320.
* Acetate <=> Acetyl-CoA. ATP + Acetate + CoA <=> ADP + Acetyl-CoA + Orthophosphate (R00229, EC 6.2.1.13). Catalysed by acetate---CoA ligase (ADP-forming) subunit alpha: MTLP_04170, MTLP_05590; acetate---CoA ligase (ADP-forming) subunit beta: MTLP_09860; acetate---CoA ligase (ADP-forming): MTLP_07890, MTLP_12410, MTLP_13010.
* Methylphosphonate <=> alpha-D-Ribose 1-methylphosphonate 5-triphosphate. ATP + Methylphosphonate <=> alpha-D-Ribose 1-methylphosphonate 5-triphosphate + Adenine (R10185, EC 2.7.8.37). Catalysed by alpha-D-ribose 1-methylphosphonate 5-triphosphate synthase subunit PhnL: phnL (MTLP_02340); alpha-D-ribose 1-methylphosphonate 5-triphosphate synthase subunit PhnI: MTLP_02370; alpha-D-ribose 1-methylphosphonate 5-triphosphate synthase subunit PhnH: phnH (MTLP_02380); alpha-D-ribose 1-methylphosphonate 5-triphosphate synthase subunit PhnG: MTLP_02390.
* alpha-D-Ribose 1-methylphosphonate 5-triphosphate <=> alpha-D-Ribose 1-methylphosphonate 5-phosphate. alpha-D-Ribose 1-methylphosphonate 5-triphosphate + H2O <=> alpha-D-Ribose 1-methylphosphonate 5-phosphate + Diphosphate (R10186, EC 3.6.1.63). Catalysed by alpha-D-ribose 1-methylphosphonate 5-triphosphate diphosphatase: phnM (MTLP_02330).
* alpha-D-Ribose 1-methylphosphonate 5-phosphate <=> alpha-D-Ribose 1,2-cyclic phosphate 5-phosphate. alpha-D-Ribose 1-methylphosphonate 5-phosphate + S-Adenosyl-L-methionine + Reduced acceptor <=> alpha-D-Ribose 1,2-cyclic phosphate 5-phosphate + Methane + L-Methionine + 5'-Deoxyadenosine + Acceptor (R10204, EC 4.7.1.1). Catalysed by alpha-D-ribose 1-methylphosphonate 5-phosphate C-P lyase: phnJ (MTLP_02360).
* (S)-Lactate <=> (R)-Lactate (R01450, EC 5.1.2.1). Catalysed by lactate racemase: MTLP_11320.
* Pyruvate <=> (R)-Lactate. (R)-Lactate + 2 Ferricytochrome c <=> Pyruvate + 2 Ferrocytochrome c + 2 H+ (R00197, EC 1.1.2.4). Catalysed by D-lactate dehydrogenase (cytochrome): MTLP_04830.
* Acetyl phosphate <=> Acetate. Acetyl phosphate + H2O <=> Acetate + Orthophosphate (R00317, EC 3.6.1.7). Catalysed by acylphosphatase: MTLP_01170.
* L-Cysteate <=> 3-Sulfopyruvate. L-Cysteate + 2-Oxoglutarate <=> 3-Sulfopyruvate + L-Glutamate (R02433, EC 2.6.1.1). Catalysed by aspartate aminotransferase: MTLP_09070.
* D-Alanine <=> D-Alanyl-D-alanine. ATP + 2 D-Alanine <=> ADP + Orthophosphate + D-Alanyl-D-alanine (R01150, EC 6.3.2.4). Catalysed by D-alanine-D-alanine ligase: MTLP_06650.
* Pyruvate <=> Mercaptopyruvate. Mercaptopyruvate + Thioredoxin <=> Hydrogen sulfide + Pyruvate + Thioredoxin disulfide (R03105, EC 2.8.1.2). Catalysed by thiosulfate/3-mercaptopyruvate sulfurtransferase: MTLP_06380.
* 3-Sulfinylpyruvate <=> 3-Sulfino-L-alanine. 3-Sulfino-L-alanine + 2-Oxoglutarate <=> 3-Sulfinylpyruvate + L-Glutamate (R02619, EC 2.6.1.1). Catalysed by aspartate aminotransferase: MTLP_09070.
* L-Cysteine + [Enzyme]-cysteine <=> [Enzyme]-S-sulfanylcysteine. [Enzyme]-cysteine + L-Cysteine <=> [Enzyme]-S-sulfanylcysteine + L-Alanine (R07460, EC 2.8.1.7). Catalysed by cysteine desulfurase: nifS (MTLP_05880).
* Mercaptopyruvate <=> L-Cysteine. L-Cysteine + 2-Oxoglutarate <=> Mercaptopyruvate + Glutamate (R00896, EC 2.6.1.1). Catalysed by aspartate aminotransferase: MTLP_09070.
* Phosphoenolpyruvate <=> Enolpyruvoyl-2-diphospho-5'-guanosine. Phosphoenolpyruvate + GTP <=> Enolpyruvoyl-2-diphospho-5'-guanosine + Diphosphate (R12646, EC 2.7.7.105). Catalysed by 2-phospho-L-lactate/phosphoenolpyruvate guanylyltransferase: cofC.
* Enolpyruvoyl-2-diphospho-5'-guanosine <=> Dehydro coenzyme F420-0. Enolpyruvoyl-2-diphospho-5'-guanosine + 7,8-Didemethyl-8-hydroxy-5-deazariboflavin <=> GMP + Dehydro coenzyme F420-0 (R12648, EC 2.7.8.28). Catalysed by LPPG:FO 2-phospho-L-lactate transferase: MTLP_06820.
* L-Threonine O-3-phosphate <=> D-1-Aminopropan-2-ol O-phosphate. L-Threonine O-3-phosphate <=> D-1-Aminopropan-2-ol O-phosphate + CO2 (R06530, EC 4.1.1.81). Catalysed by threonine-phosphate decarboxylase: MTLP_11970.
* D-Glutamate <=> D-Glutamine. D-Glutamine + H2O <=> D-Glutamate + Ammonia (R01579, EC 3.5.1.2). Catalysed by phosphoribosylformylglycinamidine synthase subunit PurQ / glutaminase: MTLP_02770.
* 6-Deoxy-5-ketofructose 1-phosphate <=> 2-Amino-3,7-dideoxy-D-threo-hept-6-ulosonic acid. L-Aspartate 4-semialdehyde + 6-Deoxy-5-ketofructose 1-phosphate <=> 2-Amino-3,7-dideoxy-D-threo-hept-6-ulosonic acid + Hydroxypyruvaldehyde phosphate (R08568, EC 2.2.1.10). Catalysed by fructose-bisphosphate aldolase / 2-amino-3,7-dideoxy-D-threo-hept-6-ulosonate synthase: MTLP_01120.
* 2-Amino-3,7-dideoxy-D-threo-hept-6-ulosonic acid <=> 3-Dehydroquinate. 2-Amino-3,7-dideoxy-D-threo-hept-6-ulosonic acid + H2O + NAD+ <=> 3-Dehydroquinate + Ammonia + NADH + H+ (R08569, EC 1.4.1.24). Catalysed by 3-dehydroquinate synthase II: MTLP_01130.
* 3',5'-Cyclic GMP <=> GMP. 3',5'-Cyclic GMP + H2O <=> GMP (R01234, EC 3.1.4.17). Catalysed by 3',5'-cyclic-nucleotide phosphodiesterase: MTLP_11190.
* dGTP <=> dGMP. dGTP + H2O <=> dGMP + Diphosphate (R01855, EC 3.6.1.-). Catalysed by XTP/dITP diphosphohydrolase: MTLP_12650.
* GTP <=> 7,8-Dihydroneopterin 2',3'-cyclic phosphate. GTP + H2O <=> 7,8-Dihydroneopterin 2',3'-cyclic phosphate + Formate + Diphosphate (R10348, EC 3.5.4.39). Catalysed by GTP cyclohydrolase IV: MTLP_02220.
* GTP <=> dGTP. GTP + Formate <=> dGTP + CO2 + H2O (R11633, EC 1.1.98.6). Catalysed by ribonucleoside-triphosphate reductase (formate): nrdD (MTLP_09370).
* Tetrahydrofolate <=> 5,10-Methenyltetrahydrofolate. 5'-Phosphoribosylglycinamide + 5,10-Methenyltetrahydrofolate + H2O <=> 5'-Phosphoribosyl-N-formylglycinamide + Tetrahydrofolate (R04326, EC 2.1.2.2). Catalysed by phosphoribosylglycinamide formyltransferase 1: MTLP_12700.
* Thiosulfate <=> Sulfite. Thiosulfate + Cyanide ion <=> Sulfite + Thiocyanate (R01931, EC 2.8.1.1). Catalysed by thiosulfate/3-mercaptopyruvate sulfurtransferase: MTLP_06380.
* Adenylyl sulfate <=> P1,P4-Bis(5'-adenosyl)tetraphosphate. Adenylyl sulfate + ATP <=> Sulfate + P1,P4-Bis(5'-adenosyl)tetraphosphate (R01618, EC 2.7.7.53). Catalysed by ATP adenylyltransferase: MTLP_09650.
* P1,P4-Bis(5'-adenosyl)tetraphosphate <=> ADP. ADP + ATP <=> Orthophosphate + P1,P4-Bis(5'-adenosyl)tetraphosphate (R00126, EC 2.7.7.53). Catalysed by ATP adenylyltransferase: MTLP_09650.
* 3',5'-Cyclic AMP <=> AMP. 3',5'-Cyclic AMP + H2O <=> AMP (R00191, EC 3.1.4.17). Catalysed by 3',5'-cyclic-nucleotide phosphodiesterase: MTLP_11190.
* dADP <=> dAMP. ATP + dAMP <=> ADP + dADP (R01547, EC 2.7.4.3). Catalysed by adenylate kinase: MTLP_13380; adenylate kinase: MTLP_03390.
* ATP <=> dATP. ATP + Formate <=> dATP + CO2 + H2O (R11634, EC 1.1.98.6). Catalysed by ribonucleoside-triphosphate reductase (formate): nrdD.
* L-Methionine <=> Methanethiol. L-Methionine + H2O <=> Methanethiol + Ammonia + 2-Oxobutanoate (R00654, EC 4.4.1.11). Catalysed by methionine-gamma-lyase: MTLP_13270.
* Cob(I)yrinate a,c diamide <=> Adenosyl cobyrinate a,c diamide. Cob(I)yrinate a,c diamide + ATP <=> Adenosyl cobyrinate a,c diamide + Triphosphate (R05220, EC 2.5.1.17). Catalysed by cob(I)alamin adenosyltransferase: MTLP_08990.
* 2-Oxobutanoate <=> Propanoyl-CoA. 2 Oxidized ferredoxin + 2-Oxobutanoate + CoA <=> 2 Reduced ferredoxin + Propanoyl-CoA + CO2 + 2 H+ (R01199, EC 1.2.7.1). Catalysed by pyruvate ferredoxin oxidoreductase alpha subunit: porA; pyruvate ferredoxin oxidoreductase beta subunit: porB; pyruvate ferredoxin oxidoreductase delta subunit: porC_1; pyruvate ferredoxin oxidoreductase gamma subunit: porC_2.
* D-Fructose 1-phosphate <=> Glycerone phosphate. D-Fructose 1-phosphate <=> Glycerone phosphate + D-Glyceraldehyde (R02568, EC 4.1.2.13). Catalysed by fructose 1,6-bisphosphate aldolase/phosphatase: MTLP_04030; fructose-bisphosphate aldolase / 2-amino-3,7-dideoxy-D-threo-hept-6-ulosonate synthase: MTLP_01120.
* CDP <=> CMP. ATP + CMP <=> ADP + CDP (R00512, EC 2.7.4.25). Catalysed by CMP/dCMP kinase: MTLP_00830.
* dUDP <=> dUMP. ATP + dUMP <=> ADP + dUDP (R02098, EC 2.7.4.9). Catalysed by dTMP kinase: MTLP_01500, MTLP_10340, MTLP_10350.
* dUMP <=> dCMP. dCMP + H2O <=> dUMP + Ammonia (R01663, EC 3.5.4.12). Catalysed by dCMP deaminase: MTLP_13080.
* dUTP <=> UTP. UTP + Formate <=> dUTP + CO2 + H2O (R11635, EC 1.1.98.6). Catalysed by ribonucleoside-triphosphate reductase (formate): nrdD.
* CTP <=> dCTP. CTP + Formate <=> dCTP + CO2 + H2O (R11636, EC 1.1.98.6). Catalysed by ribonucleoside-triphosphate reductase (formate): nrdD.
* L-Lysine <=> (3S)-3,6-Diaminohexanoate (R00461, EC 5.4.3.2). Catalysed by lysine 2,3-aminomutase: MTLP_06670.
* L-Serine <=> 5,10-Methylenetetrahydromethanopterin. L-Serine + 5,6,7,8-Tetrahydromethanopterin <=> 5,10-Methylenetetrahydromethanopterin + Glycine + H2O (R09099, EC 2.1.2.1). Catalysed by glycine hydroxymethyltransferase: MTLP_02850.
* Uroporphyrinogen I <=> Coproporphyrinogen I. Uroporphyrinogen I <=> Coproporphyrinogen I + 4 CO2 (R04972, EC 4.1.1.37). Catalysed by uroporphyrinogen decarboxylase: MTLP_00370.
* Protoporphyrin <=> Magnesium protoporphyrin. ATP + Protoporphyrin + Magnesium cation + H2O <=> ADP + Orthophosphate + Magnesium protoporphyrin + 2 H+ (R03877, EC 6.6.1.1). Catalysed by magnesium chelatase subunit H: MTLP_12380, MTLP_12490; magnesium chelatase subunit D: MTLP_12480.
* alpha-D-Ribose 1-phosphate <=> D-Ribose 5-phosphate (R01057, EC 5.4.2.2). Catalysed by phosphomannomutase / phosphoglucomutase: glmM.
* Riboflavin <=> FMN. CTP + Riboflavin <=> CDP + FMN (R08574, EC 2.7.1.161). Catalysed by riboflavin kinase, archaea type: MTLP_08830.
* Thiamin diphosphate <=> Thiamin triphosphate. Thiamin diphosphate + ADP <=> Thiamin triphosphate + AMP (R11319, EC 2.7.4.3). Catalysed by adenylate kinase: MTLP_13380.
* Inositol 1-phosphate <=> myo-Inositol. Inositol 1-phosphate + H2O <=> myo-Inositol + Orthophosphate (R01185, EC 3.1.3.25). Catalysed by myo-inositol-1(or 4)-monophosphatase: MTLP_02700.
* L-Aspartate 4-semialdehyde <=> L-Homocysteine. Hydrogen sulfide + L-Aspartate 4-semialdehyde + 2 Reduced ferredoxin + 2 H+ <=> L-Homocysteine + H2O + 2 Oxidized ferredoxin (R12505, EC 2.8.1.16). Catalysed by L-aspartate semialdehyde sulfurtransferase: MTLP_06200; L-aspartate semialdehyde sulfurtransferase ferredoxin: MTLP_06190.
* Adenosyl cobyrinate hexaamide <=> Adenosyl cobinamide. Adenosyl cobyrinate hexaamide + (R)-1-Aminopropan-2-ol <=> Adenosyl cobinamide + H2O (R05226, EC 3.5.1.90). Catalysed by adenosylcobinamide hydrolase: MTLP_08190.
* 3-Hydroxyanthranilate <=> Cinnavalininate. 2 3-Hydroxyanthranilate + 4 Oxygen <=> Cinnavalininate + 2 Superoxide + 2 Hydrogen peroxide + 2 H+ (R02670, EC 1.11.1.6). Catalysed by catalase: katB (MTLP_12250).
* Nicotinate D-ribonucleotide <=> Nicotinate. Nicotinate D-ribonucleotide + Diphosphate + ADP + Orthophosphate <=> Nicotinate + 5-Phospho-alpha-D-ribose 1-diphosphate + ATP + H2O + H+ (R01724, EC 6.3.4.21). Catalysed by nicotinate phosphoribosyltransferase: MTLP_06810.
* NAD+ <=> NADP+. ATP + NAD+ <=> ADP + NADP+ (R00104, EC 2.7.1.23). Catalysed by NAD+ kinase: MTLP_06910.
* NAD+ <=> Nicotinamide. NAD+ + Histone N6-acetyl-L-lysine + H2O <=> Nicotinamide + Histone-L-lysine + O-Acetyl-ADP-ribose + H+ (R10633, EC 2.3.1.286). Catalysed by NAD-dependent protein deacetylase/lipoamidase: MTLP_12920.
* NAD+ <=> Nicotinamide. NAD+ + Protein N6-acetyl-L-lysine + H2O <=> Nicotinamide + Protein lysine + O-Acetyl-ADP-ribose + H+ (R10634, EC 2.3.1.286). Catalysed by NAD-dependent protein deacetylase/lipoamidase: MTLP_12920.
* dCDP <=> dCMP. ATP + dCMP <=> ADP + dCDP (R01665, EC 2.7.4.25). Catalysed by CMP/dCMP kinase: MTLP_00830.
* L-Alanine <=> D-Alanine (R00401, EC 5.1.1.1). Catalysed by alanine racemase: MTLP_02610.
* Formylmethanofuran <=> Formate. Formylmethanofuran + H2O <=> Formate + Methanofuran (R08060, EC 1.2.7.12). Catalysed by formylmethanofuran dehydrogenase subunit A: MTLP_12000; formylmethanofuran dehydrogenase subunit B: MTLP_07470, MTLP_10300, MTLP_12010; formylmethanofuran dehydrogenase subunit C: MTLP_11990; formylmethanofuran dehydrogenase subunit D: MTLP_07460, MTLP_10310, MTLP_12020; 4Fe-4S ferredoxin: MTLP_00230, MTLP_04140, MTLP_11370, MTLP_13320; 4Fe-4S ferredoxin: MTLP_07480; formylmethanofuran dehydrogenase subunit E: MTLP_07060.
* 5,10-Methenyltetrahydromethanopterin <=> 5,10-Methylenetetrahydromethanopterin. 5,10-Methylenetetrahydromethanopterin + NADP+ <=> 5,10-Methenyltetrahydromethanopterin + NADPH (R08059, EC 1.5.1.-). Catalysed by methylene-tetrahydromethanopterin dehydrogenase: MTLP_05520.
* Links Coenzyme M + 5-Methyl-H4SPT and 2-(Methylthio)ethanesulfonate + Tetrahydrosarcinapterin. 5-Methyl-H4SPT + Coenzyme M + 2 Sodium cation(side 1) <=> Tetrahydrosarcinapterin + 2-(Methylthio)ethanesulfonate + 2 Sodium cation(side 2) (R12291, EC 7.2.1.4). Catalysed by tetrahydromethanopterin S-methyltransferase subunit A: MTLP_08750; tetrahydromethanopterin S-methyltransferase subunit B: MTLP_08740; tetrahydromethanopterin S-methyltransferase subunit C: mtrC; tetrahydromethanopterin S-methyltransferase subunit D: mtrD; tetrahydromethanopterin S-methyltransferase subunit E: MTLP_08710; tetrahydromethanopterin S-methyltransferase subunit G: MTLP_08770; tetrahydromethanopterin S-methyltransferase subunit H: MTLP_08780.
* Indole <=> L-Tryptophan. L-Serine + Indole <=> L-Tryptophan + H2O (R00674, EC 4.2.1.20). Catalysed by tryptophan synthase alpha chain: MTLP_10550; tryptophan synthase beta chain: MTLP_10540; tryptophan synthase beta chain: trpB.
* 3-Oxopimeloyl-CoA <=> Glutaryl-CoA. 3-Oxopimeloyl-CoA + CoA <=> Glutaryl-CoA + Acetyl-CoA (R05586, EC 2.3.1.16). Catalysed by acetyl-CoA acyltransferase: MTLP_01450, MTLP_07290.
* Reduced FMN <=> Prenylated FMNH2. Dimethylallyl phosphate + Reduced FMN <=> Prenylated FMNH2 + Orthophosphate (R11225, EC 2.5.1.129). Catalysed by flavin prenyltransferase: MTLP_06710.
* 5,6,7,8-Tetrahydromethanopterin + Formaldehyde <=> 5,10-Methylenetetrahydromethanopterin. 5,6,7,8-Tetrahydromethanopterin + Formaldehyde <=> 5,10-Methylenetetrahydromethanopterin + H2O (R08058, EC 4.2.1.147). Catalysed by 5,6,7,8-tetrahydromethanopterin hydro-lyase: fae_2 (MTLP_06280); bifunctional enzyme Fae/Hps: fae_1.
* Molybdoenzyme molybdenum cofactor <=> Guanylyl molybdenum cofactor. Molybdoenzyme molybdenum cofactor + GTP <=> Guanylyl molybdenum cofactor + Diphosphate (R11581, EC 2.7.7.77). Catalysed by molybdenum cofactor guanylyltransferase: MTLP_10680.
* Propanoate <=> Propanoyl-CoA. ATP + Propanoate + CoA <=> ADP + Orthophosphate + Propanoyl-CoA (R00920, EC 6.2.1.13). Catalysed by acetate---CoA ligase (ADP-forming) subunit alpha: MTLP_04170, MTLP_05590; acetate---CoA ligase (ADP-forming) subunit beta: MTLP_09860; acetate---CoA ligase (ADP-forming): MTLP_07890, MTLP_12410, MTLP_13010.
* myo-Inositol 4-phosphate <=> myo-Inositol. myo-Inositol 4-phosphate + H2O <=> myo-Inositol + Orthophosphate (R01186, EC 3.1.3.25). Catalysed by myo-inositol-1(or 4)-monophosphatase: MTLP_02700.
* D-Glucose 6-phosphate <=> D-Fructose 6-phosphate (R00771, EC 5.3.1.9). Catalysed by glucose-6-phosphate isomerase, archaeal: MTLP_09890.
* L-Fuculose 1-phosphate <=> Glycerone phosphate. L-Fuculose 1-phosphate <=> Glycerone phosphate + (S)-Lactaldehyde (R02262, EC 4.1.2.17). Catalysed by L-fuculose-phosphate aldolase: MTLP_06590.
* ITP <=> IMP. ITP + H2O <=> IMP + Diphosphate (R00720, EC 3.6.1.66). Catalysed by XTP/dITP diphosphohydrolase: MTLP_12650.
* ITP <=> IDP. ATP + IDP <=> ADP + ITP (R00722, EC 2.7.4.6). Catalysed by nucleoside-diphosphate kinase: MTLP_05460.
* ADP-ribose <=> D-Ribose 5-phosphate. ADP-ribose + H2O <=> AMP + D-Ribose 5-phosphate (R01054, EC 3.6.1.13, 3.6.1.-). Catalysed by ADP-ribose diphosphatase: MTLP_00950.
* 2-Oxosuccinamate <=> Oxaloacetate. 2-Oxosuccinamate + H2O <=> Oxaloacetate + Ammonia (R00348, EC 3.5.1.3). Catalysed by omega-amidase: MTLP_06390.
* Cob(I)alamin <=> Cobamide coenzyme. ATP + Cob(I)alamin <=> Triphosphate + Cobamide coenzyme (R01492, EC 2.5.1.17). Catalysed by cob(I)alamin adenosyltransferase: MTLP_08990.
* Nicotinamide D-ribonucleotide <=> NAD+. ATP + Nicotinamide D-ribonucleotide <=> Diphosphate + NAD+ (R00137, EC 2.7.7.1). Catalysed by nicotinamide-nucleotide adenylyltransferase: MTLP_01510.
* beta-D-Fructose 6-phosphate <=> alpha-D-Glucose 6-phosphate. alpha-D-Glucose 6-phosphate <=> beta-D-Fructose 6-phosphate (R02740, EC 5.3.1.9). Catalysed by glucose-6-phosphate isomerase, archaeal: MTLP_09890.
* 3-Oxoacyl-[acyl-carrier protein] <=> (3R)-3-Hydroxyacyl-[acyl-carrier protein]. (3R)-3-Hydroxyacyl-[acyl-carrier protein] + NADP+ <=> 3-Oxoacyl-[acyl-carrier protein] + NADPH + H+ (R02767, EC 1.1.1.100). Catalysed by 3-oxoacyl-[acyl-carrier protein] reductase: fabG.
* XTP <=> Xanthosine 5'-phosphate. XTP + H2O <=> Xanthosine 5'-phosphate + Diphosphate (R02720, EC 3.6.1.66). Catalysed by XTP/dITP diphosphohydrolase: MTLP_12650.
* Carbamate <=> Carbamoyl phosphate. ATP + Carbamate <=> ADP + Carbamoyl phosphate (R01395, EC 6.3.5.5). Catalysed by carbamoyl-phosphate synthase large subunit: MTLP_03160; carbamoyl-phosphate synthase small subunit: MTLP_03170.
* D-Allose 6-phosphate <=> D-Allulose 6-phosphate (R09030, EC 5.3.1.6). Catalysed by ribose 5-phosphate isomerase B: MTLP_05720.
* Glutaminyl-tRNA <=> L-Glutamyl-tRNA(Gln). Glutaminyl-tRNA + L-Glutamate + Orthophosphate + ADP <=> L-Glutamyl-tRNA(Gln) + L-Glutamine + ATP + H2O (R03905, EC 6.3.5.7). Catalysed by aspartyl-tRNA(Asn)/glutamyl-tRNA(Gln) amidotransferase subunit A: gatA (MTLP_00560); aspartyl-tRNA(Asn)/glutamyl-tRNA(Gln) amidotransferase subunit B: MTLP_00550; aspartyl-tRNA(Asn)/glutamyl-tRNA(Gln) amidotransferase subunit C: gatC (MTLP_11670); glutamyl-tRNA(Gln) amidotransferase subunit E: gatE (MTLP_05300); glutamyl-tRNA(Gln) amidotransferase subunit D: gatD (MTLP_11160).
* Selenohomocysteine <=> L-Selenomethionine. Selenohomocysteine + 5-Methyltetrahydropteroyltri-L-glutamate <=> L-Selenomethionine + Tetrahydropteroyltri-L-glutamate (R09365, EC 2.1.1.14). Catalysed by 5-methyltetrahydropteroyltriglutamate--homocysteine methyltransferase: MTLP_11700.
* L-Selenomethionine <=> Methaneselenol. L-Selenomethionine + H2O <=> Methaneselenol + Ammonia + 2-Oxobutanoate (R04770, EC 4.4.1.11). Catalysed by methionine-gamma-lyase: MTLP_13270.
* L-Selenomethionine <=> Selenomethionyl-tRNA(Met). ATP + L-Selenomethionine + tRNA(Met) <=> AMP + Diphosphate + Selenomethionyl-tRNA(Met) (R04773, EC 6.1.1.10). Catalysed by methionyl-tRNA synthetase: MTLP_02560.
* Cobalt-precorrin 3 <=> Cobalt-precorrin 4. Cobalt-precorrin 3 + S-Adenosyl-L-methionine <=> Cobalt-precorrin 4 + S-Adenosyl-L-homocysteine (R05809, EC 2.1.1.131). Catalysed by precorrin-3B C17-methyltransferase / cobalt-factor III methyltransferase: MTLP_07370.
* (S)-2-Aminobutanoate <=> 2-Oxobutanoate. (S)-2-Aminobutanoate + 2-Oxoglutarate <=> 2-Oxobutanoate + L-Glutamate (R10991, EC 2.6.1.42). Catalysed by branched-chain amino acid aminotransferase: MTLP_05190.

## Other genes on the map
* MTLP_00190: ABC-type glutathione transport system [K00400]
* MTLP_00280: ABC-type glutathione transport system [K00400]
* MTLP_00390: ABC transporter ATP-binding protein [K00400]
* atwA (MTLP_07770): methyl coenzyme M reductase system, component A2 [K00400]
* MTLP_11000: hypothetical protein [K02107]
* MTLP_10940: ATP synthase subunit A [K02117; EC 7.1.2.2, 7.2.2.1]
* MTLP_10930: ATP synthase subunit B [K02118]
* MTLP_10960: ATP synthase subunit C [K02119]
* MTLP_10920: ATP synthase subunit D [K02120]
* MTLP_10970: ATP synthase subunit E [K02121]
* MTLP_10950: ATP synthase subunit F [K02122]
* MTLP_10990: ATP synthase subunit I [K02123]
* MTLP_10980: ATP synthase subunit K [K02124]
* MTLP_00250: Alkyl-coenzyme M reductase operon protein C [K03421]
* MTLP_01280: methyl-coenzyme M reductase operon protein C [K03421]
* MTLP_00260: Alkyl-coenzyme M reductase operon protein D [K03422]
* mcrD (MTLP_01270): methyl-coenzyme M reductase operon protein D [K03422]
* MTLP_00350: hypothetical protein [K24843]
* MTLP_11330: ornithine cyclodeaminase [K28013; EC 4.3.1.12]

The pathway described above: Metabolic pathways - Candidatus Methanoliparum sp. LAM-1
KEGG pathway melu01100

## Modules complete in this genome
* Lysine biosynthesis, DAP aminotransferase pathway, aspartate => lysine (M00527)
* Valine/isoleucine biosynthesis, pyruvate => valine / 2-oxobutanoate => isoleucine (M00019)
* Tryptophan biosynthesis, chorismate => tryptophan (M00023)
* C10-C20 isoprenoid biosynthesis, bacteria (M00364)
* C10-C20 isoprenoid biosynthesis, archaea (M00365)
* Ornithine biosynthesis, glutamate => ornithine (M00028)
* Adenine ribonucleotide biosynthesis, IMP => ADP,ATP (M00049)
* De novo pyrimidine biosynthesis, glutamine (+ PRPP) => UMP (M00051)
* Pyrimidine ribonucleotide biosynthesis, UMP => UDP/UTP,CDP/CTP (M00052)
* Ectoine biosynthesis, aspartate => ectoine (M00033)
* beta-Oxidation, acyl-CoA synthesis (M00086)
* Polyamine biosynthesis, arginine => agmatine => putrescine => spermidine (M00133)
* Gluconeogenesis, oxaloacetate => fructose-6P (M00003)
* PRPP biosynthesis, ribose-5P => PRPP (M00005)
* F420 biosynthesis, archaea (M00378)
* Isoleucine biosynthesis, pyruvate => 2-oxobutanoate (M00535)
* Acetyl-CoA pathway, CO2 => acetyl-CoA (M00422)
* V/A-type ATPase, prokaryotes (M00159)
* Leucine biosynthesis, 2-oxoisovalerate => 2-oxoisocaproate (M00432)
* Pyruvate oxidation, pyruvate => acetyl-CoA (M00307)
* Arginine biosynthesis, ornithine => arginine (M00844)
* Molybdenum cofactor biosynthesis, GTP => molybdenum cofactor (M00880)
* Pyridoxal phosphate biosynthesis, R5P + glyceraldehyde-3P + glutamine => pyridoxal-P (M00916)
* Thiamine biosynthesis, archaea, AIR (+ NAD+) => TMP/TPP (M00896)

## Related pathways
* Glycolysis / Gluconeogenesis; Citrate cycle (TCA cycle); Pentose phosphate pathway; Fructose and mannose metabolism; Fatty acid biosynthesis; Fatty acid degradation; Oxidative phosphorylation; Arginine biosynthesis; Purine metabolism; Pyrimidine metabolism; Alanine, aspartate and glutamate metabolism; Glycine, serine and threonine metabolism; Monobactam biosynthesis; Cysteine and methionine metabolism; Valine, leucine and isoleucine degradation; Valine, leucine and isoleucine biosynthesis; Lysine biosynthesis; Lysine degradation; Arginine and proline metabolism; Histidine metabolism; Tyrosine metabolism; Phenylalanine metabolism; Benzoate degradation; Tryptophan metabolism; Phenylalanine, tyrosine and tryptophan biosynthesis; Novobiocin biosynthesis; beta-Alanine metabolism; Phosphonate and phosphinate metabolism; Selenocompound metabolism; D-Amino acid metabolism; Glutathione metabolism; Starch and sucrose metabolism; Amino sugar and nucleotide sugar metabolism; Streptomycin biosynthesis; Inositol phosphate metabolism; Glycerophospholipid metabolism; alpha-Linolenic acid metabolism; Pyruvate metabolism; Aminobenzoate degradation; Glyoxylate and dicarboxylate metabolism; Propanoate metabolism; Butanoate metabolism; C5-Branched dibasic acid metabolism; One carbon pool by folate; Methane metabolism; Carbon fixation by Calvin cycle; Other carbon fixation pathways; Thiamine metabolism; Riboflavin metabolism; Vitamin B6 metabolism; Nicotinate and nicotinamide metabolism; Pantothenate and CoA biosynthesis; Biotin metabolism; Folate biosynthesis; Porphyrin metabolism; Terpenoid backbone biosynthesis; Pinene, camphor and geraniol degradation; Nitrogen metabolism; Sulfur metabolism; Biosynthesis of various plant secondary metabolites
